GCA_001025215.1 (dienerlab/2026_strain_course): 5-aminoimidazole ribonucleotide biosynthesis I
Organism: an organism or community that the file does not name
4 reactions and 3 genes.

1. 5-phosphoribosylamine:diphosphate phospho-alpha-D-ribosyltransferase (glutamate-amidating), EC 2.4.2.14
   H2O + L-Glutamine + PRPP → PPi + H+ + L-Glutamate + 5-Phosphoribosylamine  (cytosol)
   Genes: AP012330_1_564

2. 5-Phospho-D-ribosylamine:glycine ligase (ADP-forming), EC 6.3.4.13
   ATP + Glycine + 5-Phosphoribosylamine → Phosphate + H+ + ADP + GAR  (cytosol)
   Genes: AP012330_1_562

3. 5'-Phosphoribosylformylglycinamide:L-glutamine amido-ligase (ADP-forming), EC 6.3.5.3
   H2O + ATP + L-Glutamine + N-Formyl-GAR → Phosphate + H+ + ADP + L-Glutamate + 5'-Phosphoribosylformylglycinamidine  (cytosol)

4. 2-(Formamido)-N1-(5-phosphoribosyl)acetamidine cyclo-ligase (ADP-forming), EC 6.3.3.1
   ATP + 5'-Phosphoribosylformylglycinamidine → Phosphate + H+ + ADP + AIR  (cytosol)
   Genes: AP012330_1_563

Genes: AP012330_1_564, AP012330_1_562, AP012330_1_563